Thiamine metabolism in Staphylococcus aureus subsp aureus TCH60
Subsystem of AGORA2 Staphylococcus aureus subsp aureus TCH60, a genome-scale metabolic model of Staphylococcus aureus subsp aureus TCH60, version 2.01. It holds 9 reactions and 9 genes.

reaction | equation | compartment | EC | gene rule | PMID
THII: tRNA uracil 4-sulfurtransferase | Adenylyl-[ThiS protein] + S-sulfanylcysteine-[IscS protein] + NADPH <-> AMP + HS-[IscS protein] + NADP+ + Thiocarboxy-[ThiS protein] | cytosol | - | 548473.6.1396_21.peg | -
THZPSN: thiazole phosphate synthesis | ATP + L-cysteine + 1-deoxy-D-xylulose 5-phosphate + L-tyrosine -> 4-Hydroxy-benzyl alcohol + 4-Methyl-5-(2-phosphoethyl)-thiazole + L-alanine + AMP + CO2 + H2O + H+ + Diphosphate | cytosol | - | unknown genes and HMPREF0772_RS08175 and unknown genes | -
TMPPP: thiamine-phosphate diphosphorylase | 2-Methyl-4-amino-5-hydroxymethylpyrimidine diphosphate + 4-Methyl-5-(2-phosphoethyl)-thiazole + H+ -> Diphosphate + Thiamin monophosphate | cytosol | 2.5.1.3 | HMPREF0772_RS05790 | -
TMPPP_1: Thiamine-phosphate diphosphorylase | 2-Methyl-4-amino-5-hydroxymethylpyrimidine diphosphate + 4-Methyl-5-[2-(phosphonooxy)ethyl]-1,3-thiazole-2-carboxylate + 2 H+ <-> CO2 + Diphosphate + Thiamin monophosphate | cytosol | - | 548473.6.1073_5.peg | -
TMDPK: Thiamin Pyrophosphokinase (Ec 2.7.6.2) | ATP + Thiamin -> AMP + H+ + Thiamine diphosphate | cytosol | 2.7.6.2 | HMPREF0772_RS10660 | -
TMN: thiaminase | H2O + Thiamin -> 4-Amino-5-hydroxymethyl-2-methylpyrimidine + 4-Methyl-5-(2-hydroxyethyl)-thiazole + H+ | cytosol | 3.5.99.2 | HMPREF0772_RS05775 | -
HMPK1: hydroxymethylpyrimidine kinase (ATP) | 4-Amino-5-hydroxymethyl-2-methylpyrimidine + ATP -> 4-Amino-2-methyl-5-phosphomethylpyrimidine + ADP + H+ | cytosol | 2.7.1.49 | HMPREF0772_RS05780 | -
PMPK: phosphomethylpyrimidine kinase | 4-Amino-2-methyl-5-phosphomethylpyrimidine + ATP -> 2-Methyl-4-amino-5-hydroxymethylpyrimidine diphosphate + ADP | cytosol | 2.7.4.7 | 548473.6.1071_18.peg | -
HETZK: hydroxyethylthiazole kinase | 4-Methyl-5-(2-hydroxyethyl)-thiazole + ATP -> 4-Methyl-5-(2-phosphoethyl)-thiazole + ADP + H+ | cytosol | 2.7.1.50 | HMPREF0772_RS05785 | -